MegaModel for ASV01281;seqs=8341;samples=151 from 1 members (ModelSEED/MicrobiomeNotebooks): Cell wall biosynthesis
Organism: Eubacterium ventriosum ATCC 27560
18 reactions and 9 genes.
The model file names no subsystems; reactions are grouped by the subsystem or pathway that their identifiers have in BiGG, VMH, KEGG or MetaCyc, so a group may be only a fragment of its pathway.

1. CDP-glycerol polyglycerophosphate glycerophosphotransferase
   N-Acetyl-beta-D-mannosaminyl-1,4-N-acetyl-D- glucosaminyldiphosphoundecaprenol + 45 CDPglycerol <-> 45 CMP + 45 H+ + Prenol-45n teichoic acid  (cytosol)
   Genes: 411463.4.peg.1220 and 411463.4.peg.1221

2. D-alanine-polyphosphoribitol ligase
   Prenol-45n teichoic acid + 45 D-alanine + 45 ATP -> Prenol-45n teichoic acid-alanine substituted + 45 AMP + 45 H2O + 45 Diphosphate  (cytosol)
   Genes: 411463.4.peg.1247 and 411463.4.peg.1248 and 411463.4.peg.1249

3. Teichoic acid D-alanine substituted export
   Peptidoglycan polymer (n-1 subunits) + Prenol-45n teichoic acid-alanine substituted <-> glycerol teichoic acid (n=45), linked, D-ala substituted + Undecaprenyl phosphate  (cytosol)
   Genes: 411463.4.peg.1218

4. Teichoic acid glucose substituted export
   Prenol-45n teichoic acid-glucose substituted + Peptidoglycan polymer (n-1 subunits) <-> glycerol teichoic acid (n=45), linked, glucose substituted + Undecaprenyl phosphate  (cytosol)
   Genes: 411463.4.peg.1218

5. Teichoic acid unsubstituted export
   Peptidoglycan polymer (n-1 subunits) + Prenol-45n teichoic acid <-> glycerol teichoic acid (n=45), linked, unsubstituted + Undecaprenyl phosphate  (cytosol)
   Genes: 411463.4.peg.1218

6. Hexadecanoyl(palmitoyl)-glycerol-3-phosphate O-acyltransferase
   Glycerol 3-phosphate + fa6coa,Iso-C16:0 CoA Isohexadecanoyl-CoA <-> 1-hexadecanoyl-sn-glycerol 3-phosphate + CoA  (cytosol)
   Genes: 411463.4.peg.1829 and 411463.4.peg.1854

7. Peptidoglycan subunit synthesis
   Peptidoglycan polymer (n-1 subunits) + H+ + Undecaprenyl-diphospho-N-acetylmuramoyl-(N-acetylglucosamine)-L-ala-D-glu-meso-2,6-diaminopimeloyl-D-ala-D-ala -> Peptidoglycan polymer (n subunits) + Undecaprenyl diphosphate + CO2  (cytosol)
   Genes: 411463.4.peg.2382

8. Tetradecanoyl-CoA(myristoyl)-glycerol-3-phosphate O-acyltransferase
   Glycerol 3-phosphate + Tetradecanoyl-CoA (n-C14:0CoA) <-> 1-tetradecanoyl-sn-glycerol 3-phosphate + CoA  (cytosol)
   Genes: 411463.4.peg.1829 and 411463.4.peg.1854

9. myristoyl-lipoteichoic acid synthesis (n=24), linked, unsubstituted, EC 2.7.8.12
   Diglucosyl-1,2 dimyristoylglycerol + 24 CDPglycerol <-> Myristoyllipoteichoic acid (n=24), linked, unsubstituted + 24 CMP + 24 H+  (cytosol)
   Genes: 411463.4.peg.1220 and 411463.4.peg.1221

10. palmitoyl-lipoteichoic acid synthesis (n=24), linked, unsubstituted, EC 2.7.8.12
   Diglucosyl-1,2 dipalmitoylglycerol + 24 CDPglycerol <-> Palmitoyllipoteichoic acid (n=24), linked, unsubstituted + 24 CMP + 24 H+  (cytosol)
   Genes: 411463.4.peg.1220 and 411463.4.peg.1221

11. stearoyl-lipoteichoic acid synthesis (n=24), linked, unsubstituted, EC 2.7.8.12
   Diglucosyl-1,2 distearoylglycerol + 24 CDPglycerol <-> Stearoyllipoteichoic acid (n=24), linked, unsubstituted + 24 CMP + 24 H+  (cytosol)
   Genes: 411463.4.peg.1220 and 411463.4.peg.1221

12. anteisopentadecanoyl-lipoteichoic acid synthesis (n=24), linked, unsubstituted, EC 2.7.8.12
   Diglucosyl-1,2 dianteisopentadecanoylglycerol + 24 CDPglycerol <-> Anteisopentadecanoyllipoteichoic acid (n=24), linked, unsubstituted + 24 CMP + 24 H+  (cytosol)
   Genes: 411463.4.peg.1220 and 411463.4.peg.1221

13. anteisoheptadecanoyl-lipoteichoic acid synthesis (n=24), linked, unsubstituted, EC 2.7.8.12
   Diglucosyl-1,2 dianteisoheptadecanoylglycerol + 24 CDPglycerol <-> Anteisoheptadecanoyllipoteichoic acid (n=24), linked, unsubstituted + 24 CMP + 24 H+  (cytosol)
   Genes: 411463.4.peg.1220 and 411463.4.peg.1221

14. isotetradecanoyl-lipoteichoic acid synthesis (n=24), linked, unsubstituted, EC 2.7.8.12
   Diglucosyl-1,2 diisotetradecanoylglycerol + 24 CDPglycerol <-> Isotetradecanoyllipoteichoic acid (n=24), linked, unsubstituted + 24 CMP + 24 H+  (cytosol)
   Genes: 411463.4.peg.1220 and 411463.4.peg.1221

15. isopentadecanoyl-lipoteichoic acid synthesis (n=24), linked, unsubstituted, EC 2.7.8.12
   Diglucosyl-1,2 diisopentadecanoylglycerol + 24 CDPglycerol <-> Isopentadecanoyllipoteichoic acid (n=24), linked, unsubstituted + 24 CMP + 24 H+  (cytosol)
   Genes: 411463.4.peg.1220 and 411463.4.peg.1221

16. isohexadecanoyl-lipoteichoic acid synthesis (n=24), linked, unsubstituted, EC 2.7.8.12
   Diglucosyl-1,2 diisohexadecanoylglycerol + 24 CDPglycerol <-> Isohexadecanoyllipoteichoic acid (n=24), linked, unsubstituted + 24 CMP + 24 H+  (cytosol)
   Genes: 411463.4.peg.1220 and 411463.4.peg.1221

17. isoheptadecanoyl-lipoteichoic acid synthesis (n=24), linked, unsubstituted, EC 2.7.8.12
   Diglucosyl-1,2 diisoheptadecanoylglycerol + 24 CDPglycerol <-> Isoheptadecanoyllipoteichoic acid (n=24), linked, unsubstituted + 24 CMP + 24 H+  (cytosol)
   Genes: 411463.4.peg.1220 and 411463.4.peg.1221

18. Minor teichoic acid synthesis (n=30)
   30 UDP-N-acetyl-D-galactosamine(2-) + 30 UDPglucose + H2O <-> minor teichoic acid (acetylgalactosamine glucose phosphate, n=30) + 30 UDP + 30 UMP  (cytosol)